AGORA2 Staphylococcus aureus A8117: Alanine and aspartate metabolism
Organism: Staphylococcus aureus A8117
8 reactions and 8 genes.

1. L-alanine dehydrogenase (ALAD_L), EC 1.4.1.1
   L-alanine + H2O + NAD+ => H+ + NADH + Ammonium + Pyruvate  (cytosol)
   Genes: 553574.3.285.peg or 553574.3.550.peg

2. Alanine Racemase (ALAR), EC 5.1.1.1
   L-alanine <=> D-alanine  (cytosol)
   Genes: 553574.3.2512.peg

3. D-alanine--D-alanine ligase (EC 6.3.2.4) (ALAALA)
   2 D-alanine + ATP => ADP + D-Alanyl-D-alanine + H+ + phosphate  (cytosol)

4. Argininosuccinate Lyase (ARGSL), EC 4.3.2.1
   N(omega)-(L-Arginino)succinate <=> L-arginine + Fumarate  (cytosol)
   Genes: 553574.3.1323_26.peg or 553574.3.1906_25.peg

5. Argininosuccinate Synthase (ARGSS), EC 6.3.4.5
   L-aspartate + ATP + L-citrulline => AMP + N(omega)-(L-Arginino)succinate + H+ + Diphosphate  (cytosol)
   Genes: 553574.3.1324_23.peg

6. Asparagine Synthase (Glutamine-Hydrolysing) (ASNS1), EC 6.3.5.4
   L-aspartate + ATP + L-glutamine + H2O => AMP + L-asparagine + L-glutamate + H+ + Diphosphate  (cytosol)

7. L-Asparagine Amidohydrolase / Cyanoamino Acid Metabolism / Nitrogen Metabolism Ec:3.5.1.1 Ec:3.5.1.38 (r0127)
   L-asparagine + H2O => L-aspartate + Ammonium  (cytosol)
   Genes: 553574.3.324_15.peg

8. Aspartate Transaminase (ASPTA), EC 2.6.1.1
   2-Oxoglutarate + L-aspartate <=> L-glutamate + Oxaloacetate  (cytosol)
   Genes: 553574.3.1935.peg